Microbial metabolism in diverse environments - Roseobacter ponti (part 2 of 2)
KEGG pathway rpon01120
Organism: Roseobacter ponti (Prokaryotes > Bacteria > Alphaproteobacteria > Roseobacter)
Projected from a reference pathway through KEGG orthologs, so not all of it need apply to this organism.

## Further reactions
  Glycolate <=> Glyoxylate. Glycolate + NAD+ <=> Glyoxylate + NADH + H+ (R00717, EC 1.1.1.26). Catalysed by glyoxylate reductase: G3256_14585.
  Fumarate + Acetoacetate <=> 4-Fumarylacetoacetate. Acetoacetate + Fumarate <=> 4-Fumarylacetoacetate + H2O (R01364, EC 3.7.1.2). Catalysed by fumarylacetoacetase: fahA (G3256_12245).
  (S)-Malate <=> Glyoxylate. (S)-Malate + CoA <=> Acetyl-CoA + H2O + Glyoxylate (R00472, EC 2.3.3.9). Catalysed by malate synthase: G3256_06400.
  Pyruvate <=> Phosphoenolpyruvate. ATP + Pyruvate <=> ADP + Phosphoenolpyruvate (R00200, EC 2.7.1.40). Catalysed by pyruvate kinase: pyk (G3256_17010).
  Pyruvate <=> Acetyl-CoA. Pyruvate + CoA + NAD+ <=> Acetyl-CoA + CO2 + NADH + H+ (R00209, EC 1.2.1.104). Catalysed by pyruvate dehydrogenase E1 component subunit alpha: pdhA (G3256_10130); pyruvate dehydrogenase E1 component subunit beta: G3256_10135; dihydrolipoyl dehydrogenase: lpdA (G3256_10060), lpdA (G3256_15450); pyruvate dehydrogenase E2 component (dihydrolipoyllysine-residue acetyltransferase): G3256_10140.
  Pyruvate + Succinate semialdehyde <=> 2,4-Dihydroxyhept-2-enedioate. Succinate semialdehyde + Pyruvate <=> 2,4-Dihydroxyhept-2-enedioate (R01647, EC 4.1.2.52). Catalysed by 4-hydroxy-2-oxoheptanedioate aldolase: G3256_01110, G3256_09525.
  Succinate semialdehyde <=> Succinate. Succinate semialdehyde + NAD+ + H2O <=> Succinate + NADH + H+ (R00713, EC 1.2.1.16). Catalysed by succinate-semialdehyde dehydrogenase / glutarate-semialdehyde dehydrogenase: G3256_17430.
  Succinate semialdehyde <=> Succinate. Succinate semialdehyde + NADP+ + H2O <=> Succinate + NADPH + H+ (R00714, EC 1.2.1.16, 1.2.1.79). Catalysed by succinate-semialdehyde dehydrogenase / glutarate-semialdehyde dehydrogenase: G3256_17430.
  (S)-3-Hydroxybutanoyl-CoA <=> Acetoacetyl-CoA. (S)-3-Hydroxybutanoyl-CoA + NADP+ <=> Acetoacetyl-CoA + NADPH + H+ (R01976, EC 1.1.1.157). Catalysed by 3-hydroxybutyryl-CoA dehydrogenase: G3256_02725.
  Oxaloacetate + Glycine <=> Glyoxylate + L-Aspartate. Glycine + Oxaloacetate <=> Glyoxylate + L-Aspartate (R00373, EC 2.6.1.35). Catalysed by glycine---oxaloacetate transaminase: G3256_11515.
  L-Glutamate <=> L-Glutamine. 2 L-Glutamate + NADP+ <=> L-Glutamine + 2-Oxoglutarate + NADPH + H+ (R00114, EC 1.4.1.13). Catalysed by glutamate synthase (NADPH) large chain: gltB; glutamate synthase (NADPH) small chain: G3256_18090.
  L-Glutamate <=> 2-Oxoglutarate. L-Glutamate + NAD+ + H2O <=> 2-Oxoglutarate + Ammonia + NADH + H+ (R00243, EC 1.4.1.3). Catalysed by glutamate dehydrogenase (NAD(P)+): G3256_05570.
  2-Oxoglutarate <=> Succinyl-CoA. 2-Oxoglutarate + CoA + NAD+ <=> Succinyl-CoA + CO2 + NADH + H+ (R08549, EC 1.2.1.105). Catalysed by 2-oxoglutarate dehydrogenase E1 component: G3256_15425; dihydrolipoyl dehydrogenase: lpdA; 2-oxoglutarate dehydrogenase E2 component (dihydrolipoamide succinyltransferase): odhB (G3256_15430).
  4-Aminobutanoate <=> Succinate semialdehyde. 4-Aminobutanoate + 2-Oxoglutarate <=> Succinate semialdehyde + L-Glutamate (R01648, EC 2.6.1.19). Catalysed by 4-aminobutyrate aminotransferase / (S)-3-amino-2-methylpropionate transaminase / 5-aminovalerate transaminase: gabT.
  L-Glutamate <=> L-Glutamyl-tRNA(Glu). tRNA(Glu) + L-Glutamate + ATP <=> L-Glutamyl-tRNA(Glu) + Diphosphate + AMP (R05578, EC 6.1.1.17). Catalysed by glutamyl-tRNA synthetase: G3256_02220, G3256_06990.
  5-Aminolevulinate <=> Porphobilinogen. 2 5-Aminolevulinate <=> Porphobilinogen + 2 H2O (R00036, EC 4.2.1.24). Catalysed by porphobilinogen synthase: hemB (G3256_09090).
  Porphobilinogen <=> Hydroxymethylbilane. 4 Porphobilinogen + H2O <=> Hydroxymethylbilane + 4 Ammonia (R00084, EC 2.5.1.61). Catalysed by hydroxymethylbilane synthase: hemC (G3256_16655).
  Hydroxymethylbilane <=> Uroporphyrinogen III. Hydroxymethylbilane <=> Uroporphyrinogen III + H2O (R03165, EC 4.2.1.75). Catalysed by uroporphyrinogen-III synthase: G3256_00190.
  Uroporphyrinogen III <=> Precorrin 2. 2 S-Adenosyl-L-methionine + Uroporphyrinogen III <=> 2 S-Adenosyl-L-homocysteine + Precorrin 2 (R03194, EC 2.1.1.107). Catalysed by uroporphyrin-III C-methyltransferase / precorrin-2 dehydrogenase / sirohydrochlorin ferrochelatase: cobA (G3256_09900); uroporphyrin-III C-methyltransferase: cobA (G3256_12310).
  Precorrin 2 <=> Sirohydrochlorin. Precorrin 2 + NAD+ <=> Sirohydrochlorin + NADH + H+ (R03947, EC 1.3.1.76). Catalysed by uroporphyrin-III C-methyltransferase / precorrin-2 dehydrogenase / sirohydrochlorin ferrochelatase: cobA.
  3-Phospho-D-glycerate <=> 3-Phosphonooxypyruvate. 3-Phospho-D-glycerate + NAD+ <=> 3-Phosphonooxypyruvate + NADH + H+ (R01513, EC 1.1.1.95). Catalysed by D-3-phosphoglycerate dehydrogenase / 2-oxoglutarate reductase: G3256_18485.
  D-Ribose 5-phosphate <=> 5-Phospho-alpha-D-ribose 1-diphosphate. ATP + D-Ribose 5-phosphate <=> AMP + 5-Phospho-alpha-D-ribose 1-diphosphate (R01049, EC 2.7.6.1). Catalysed by ribose-phosphate pyrophosphokinase: G3256_14240.
  D-Lysine <=> 6-Amino-2-oxohexanoate. D-Lysine + 2-Oxo acid <=> 6-Amino-2-oxohexanoate + D-Amino acid (R02851, EC 2.6.1.21). Catalysed by D-alanine transaminase: G3256_17040.
  L-Serine <=> O-Acetyl-L-serine. L-Serine + Acetyl-CoA <=> O-Acetyl-L-serine + CoA (R00586, EC 2.3.1.30). Catalysed by serine O-acetyltransferase: cysE (G3256_10145).
  Hydrogen sulfide + O-Acetyl-L-serine <=> Acetate + L-Cysteine. O-Acetyl-L-serine + Hydrogen sulfide <=> L-Cysteine + Acetate (R00897, EC 2.5.1.47). Catalysed by cysteine synthase: G3256_07880, G3256_12205.
  L-Serine <=> 5,10-Methylenetetrahydromethanopterin. L-Serine + 5,6,7,8-Tetrahydromethanopterin <=> 5,10-Methylenetetrahydromethanopterin + Glycine + H2O (R09099, EC 2.1.2.1). Catalysed by glycine hydroxymethyltransferase: G3256_14010.
  2-Phospho-D-glycerate <=> 3-Phospho-D-glycerate (R01518, EC 5.4.2.12). Catalysed by 2,3-bisphosphoglycerate-independent phosphoglycerate mutase: G3256_00930.
  alpha-D-Glucose 6-phosphate <=> beta-D-Fructose 6-phosphate (R02740, EC 5.3.1.9). Catalysed by glucose-6-phosphate isomerase: pgi.
  Homogentisate <=> 4-Maleylacetoacetate. Homogentisate + Oxygen <=> 4-Maleylacetoacetate (R02519, EC 1.13.11.5). Catalysed by homogentisate 1,2-dioxygenase: G3256_12255.
  4-Maleylacetoacetate <=> 4-Fumarylacetoacetate (R03181, EC 5.2.1.2). Catalysed by maleylacetoacetate isomerase: maiA (G3256_12250).
  Benzene-1,2,4-triol <=> 2-Maleylacetate. Benzene-1,2,4-triol + Oxygen <=> 2-Maleylacetate (R03891, EC 1.13.11.37). Catalysed by hydroxyquinol 1,2-dioxygenase: G3256_03725.
  Benzene-1,2,4-triol <=> 3-Hydroxy-cis,cis-muconate. Benzene-1,2,4-triol + Oxygen <=> 3-Hydroxy-cis,cis-muconate (R04061, EC 1.13.11.37). Catalysed by hydroxyquinol 1,2-dioxygenase: G3256_03725.
  3-Fumarylpyruvate <=> Fumarate + Pyruvate. 3-Fumarylpyruvate + H2O <=> Fumarate + Pyruvate (R01085, EC 3.7.1.20). Catalysed by fumarylpyruvate hydrolase: G3256_05250.
  Phenol <=> Catechol. Phenol + Oxygen + NADPH + H+ <=> Catechol + NADP+ + H2O (R00815, EC 1.14.13.7). Catalysed by phenol 2-monooxygenase (NADPH): G3256_06045.
  3,4-Dihydroxybenzoate <=> 3-Carboxy-cis,cis-muconate. 3,4-Dihydroxybenzoate + Oxygen <=> 3-Carboxy-cis,cis-muconate (R01631, EC 1.13.11.3). Catalysed by protocatechuate 3,4-dioxygenase, alpha subunit: pcaG (G3256_03705); protocatechuate 3,4-dioxygenase, beta subunit: pcaH (G3256_03710).
  Formate <=> CO2. Formate + NAD+ <=> H+ + CO2 + NADH (R00519, EC 1.17.1.9). Catalysed by formate dehydrogenase major subunit: fdhF (G3256_01775), G3256_11565; formate dehydrogenase iron-sulfur subunit: G3256_11560; formate dehydrogenase subunit gamma: G3256_11555; formate dehydrogenase beta subunit: G3256_13105.
  4-Hydroxybenzoate <=> 3,4-Dihydroxybenzoate. 4-Hydroxybenzoate + Oxygen + NADPH + H+ <=> 3,4-Dihydroxybenzoate + NADP+ + H2O (R01298, EC 1.14.13.2). Catalysed by p-hydroxybenzoate 3-monooxygenase: pobA (G3256_03715).
  4-Hydroxybenzoate <=> 4-Hydroxybenzoyl-CoA. ATP + 4-Hydroxybenzoate + CoA <=> AMP + Diphosphate + 4-Hydroxybenzoyl-CoA (R01300, EC 6.2.1.27). Catalysed by 4-hydroxybenzoate-CoA ligase: G3256_16625.
  Benzoyl-CoA <=> 2,3-Epoxy-2,3-dihydrobenzoyl-CoA. Benzoyl-CoA + NADPH + H+ + Oxygen <=> 2,3-Epoxy-2,3-dihydrobenzoyl-CoA + NADP+ + H2O (R09555, EC 1.14.13.208). Catalysed by benzoyl-CoA 2,3-epoxidase subunit A: boxA (G3256_16600); benzoyl-CoA 2,3-epoxidase subunit B: boxB (G3256_16605).
  4-Hydroxybenzoate <=> 4-Hydroxybenzoyl-CoA. 4-Hydroxybenzoyl-CoA + H2O <=> 4-Hydroxybenzoate + CoA (R01301, EC 3.1.2.23). Catalysed by 4-hydroxybenzoyl-CoA thioesterase: G3256_00165.
  Benzoate <=> Benzoyl-CoA. ATP + Benzoate + CoA <=> AMP + Diphosphate + Benzoyl-CoA (R01422, EC 6.2.1.25). Catalysed by 4-hydroxybenzoate-CoA ligase: G3256_16625.
  2,3-Dihydroxytoluene <=> 2-Hydroxy-6-keto-2,4-heptadienoate. 2,3-Dihydroxytoluene + Oxygen <=> 2-Hydroxy-6-keto-2,4-heptadienoate (R04089, EC 1.13.11.2). Catalysed by catechol 2,3-dioxygenase: G3256_02045.
  S-(Hydroxymethyl)glutathione <=> S-Formylglutathione. S-(Hydroxymethyl)glutathione + NAD+ <=> S-Formylglutathione + NADH + H+ (R06983, EC 1.1.1.284). Catalysed by S-(hydroxymethyl)glutathione dehydrogenase / alcohol dehydrogenase: G3256_03880, G3256_13725.
  S-Formylglutathione <=> Formate. S-Formylglutathione + H2O <=> Formate + Glutathione (R00527, EC 3.1.2.12). Catalysed by S-formylglutathione hydrolase: fghA (G3256_01015).
  Methylamine <=> N-Methyl-L-glutamate. Methylamine + L-Glutamate <=> Ammonia + N-Methyl-L-glutamate (R01586, EC 2.1.1.21). Catalysed by methylamine---glutamate N-methyltransferase subunit A: G3256_12415; methylamine---glutamate N-methyltransferase subunit B: G3256_12410; methylamine---glutamate N-methyltransferase subunit C: G3256_11655, G3256_12405.
  N-Methyl-L-glutamate <=> Formaldehyde. N-Methyl-L-glutamate + Acceptor + H2O <=> L-Glutamate + Formaldehyde + Reduced acceptor (R00609, EC 1.5.99.5). Catalysed by methylglutamate dehydrogenase subunit A: G3256_05585; methylglutamate dehydrogenase subunit B: G3256_05590; methylglutamate dehydrogenase subunit C: G3256_05595; methylglutamate dehydrogenase subunit D: G3256_05600.
  3-Cresol <=> 2,3-Dihydroxytoluene. 3-Cresol + Oxygen + NADPH + H+ <=> 2,3-Dihydroxytoluene + NADP+ + H2O (R03566, EC 1.14.13.7). Catalysed by phenol 2-monooxygenase (NADPH): G3256_06045.
  Coenzyme F420 <=> Reduced coenzyme F420. Coenzyme F420 + Hydrogen <=> Reduced coenzyme F420 (R03025, EC 1.12.98.1). Catalysed by coenzyme F420 hydrogenase subunit beta: G3256_14000.
  D-Gluconic acid <=> 6-Phospho-D-gluconate. ATP + D-Gluconic acid <=> ADP + 6-Phospho-D-gluconate (R01737, EC 2.7.1.12). Catalysed by gluconokinase: G3256_15850.
  L-Aspartate 4-semialdehyde <=> (2S,4S)-4-Hydroxy-2,3,4,5-tetrahydrodipicolinate. L-Aspartate 4-semialdehyde + Pyruvate <=> (2S,4S)-4-Hydroxy-2,3,4,5-tetrahydrodipicolinate + H2O (R10147, EC 4.3.3.7). Catalysed by 4-hydroxy-tetrahydrodipicolinate synthase: G3256_08220, G3256_14630, G3256_17190.
  5-Hydroxyectoine <=> (2S,3S)-2-Acetamido-3-hydroxy-4-aminobutyrate. 5-Hydroxyectoine + H2O <=> (2S,3S)-2-Acetamido-3-hydroxy-4-aminobutyrate (R13638, EC 3.5.4.44). Catalysed by ectoine hydrolase: G3256_07570.
  (2S,3S)-2-Acetamido-3-hydroxy-4-aminobutyrate <=> 4-Amino-L-allothreonine. (2S,3S)-2-Acetamido-3-hydroxy-4-aminobutyrate + H2O <=> 4-Amino-L-allothreonine + Acetate (R13639, EC 3.5.1.125). Catalysed by N2-acetyl-L-2,4-diaminobutanoate deacetylase: doeB.
  3-Hydroxypimeloyl-CoA <=> 3-Oxopimeloyl-CoA. 3-Hydroxypimeloyl-CoA + NAD+ <=> 3-Oxopimeloyl-CoA + NADH + H+ (R05305, EC 1.1.1.35). Catalysed by 3-hydroxyacyl-CoA dehydrogenase / enoyl-CoA hydratase / 3-hydroxybutyryl-CoA epimerase: G3256_13895; 3-hydroxyacyl-CoA dehydrogenase: G3256_15910.
  Dimethylamine <=> Methylamine. Dimethylamine + H2O + Electron-transferring flavoprotein <=> Methylamine + Formaldehyde + Reduced electron-transferring flavoprotein (R01588, EC 1.5.8.1). Catalysed by dimethylamine/trimethylamine dehydrogenase: G3256_12605, G3256_12610, G3256_12615.
  Trimethylamine <=> Dimethylamine. Trimethylamine + H2O + Electron-transferring flavoprotein <=> Dimethylamine + Formaldehyde + Reduced electron-transferring flavoprotein (R02511, EC 1.5.8.2). Catalysed by dimethylamine/trimethylamine dehydrogenase: G3256_12605, G3256_12610, G3256_12615.
  Xanthine <=> Urate. Xanthine + NAD+ + H2O <=> Urate + NADH + H+ (R02103, EC 1.17.1.4). Catalysed by xanthine dehydrogenase small subunit: xdhA (G3256_15565); xanthine dehydrogenase large subunit: xdhB (G3256_15570).
  5-Hydroxyisourate <=> 5-Hydroxy-2-oxo-4-ureido-2,5-dihydro-1H-imidazole-5-carboxylate. 5-Hydroxyisourate + H2O <=> 5-Hydroxy-2-oxo-4-ureido-2,5-dihydro-1H-imidazole-5-carboxylate (R06601, EC 3.5.2.17). Catalysed by 5-hydroxyisourate hydrolase: uraH (G3256_01570).
  (S)-Allantoin <=> Allantoate. (S)-Allantoin + H2O <=> Allantoate (R02425, EC 3.5.2.5). Catalysed by allantoinase: puuE (G3256_01575).
  Urea <=> HCO3- + Ammonia. Urea + 2 H2O <=> HCO3- + 2 Ammonia (R13420, EC 3.5.1.5). Catalysed by urease subunit alpha: ureC (G3256_03915); urease subunit beta: G3256_03925; urease subunit gamma: G3256_03930.
  Ammonia <=> L-Glutamine. ATP + L-Glutamate + Ammonia <=> ADP + Orthophosphate + L-Glutamine (R00253, EC 6.3.1.2). Catalysed by glutamine synthetase: glnA (G3256_10335), glnT (G3256_12400), G3256_13300, G3256_13310, G3256_14695, G3256_15880.
  (S)-Ureidoglycine <=> (S)-Ureidoglycolate. (S)-Ureidoglycine + H2O <=> (S)-Ureidoglycolate + Ammonia (R05554, EC 3.5.3.26). Catalysed by (S)-ureidoglycine aminohydrolase: G3256_01580.
  (S)-Allantoin <=> (R)(-)-Allantoin (R03925, EC 5.1.99.3). Catalysed by allantoin racemase: G3256_03365.
  Acrylic acid <=> Acrylamide. Acrylic acid + Ammonia <=> Acrylamide + H2O (R05551, EC 3.5.1.4). Catalysed by amidase: G3256_09720, G3256_12295, G3256_14700, G3256_16115.
  Acrylamide <=> Acrylonitrile. Acrylamide <=> Acrylonitrile + H2O (R05379, EC 4.2.1.84). Catalysed by nitrile hydratase subunit alpha: nthA (G3256_13235); nitrile hydratase subunit beta: nthB (G3256_13230).
  3'-Phosphoadenylyl sulfate <=> Adenylyl sulfate. 3'-Phosphoadenylyl sulfate + H2O <=> Adenylyl sulfate + Orthophosphate (R00508, EC 3.1.3.7). Catalysed by 3'(2'), 5'-bisphosphate nucleotidase: cysQ (G3256_00660).
  Sulfite <=> Sulfate. Sulfite + Quinone + H2O <=> Sulfate + Hydroquinone (R11487, EC 1.8.5.6). Catalysed by sulfite dehydrogenase (quinone) subunit SoeA: G3256_17170; sulfite dehydrogenase (quinone) subunit SoeB: G3256_17175; sulfite dehydrogenase (quinone) subunit SoeC: G3256_17180.
  O-Succinyl-L-homoserine + Hydrogen sulfide <=> L-Homocysteine + Succinate (R01288, EC 2.5.1.-). Catalysed by O-succinylhomoserine sulfhydrylase: metZ (G3256_13070).
  Methanethiol <=> Hydrogen sulfide. Methanethiol + Oxygen + H2O <=> Hydrogen sulfide + Formaldehyde + Hydrogen peroxide (R01851, EC 1.8.3.4). Catalysed by methanethiol oxidase: G3256_03480, G3256_03810.
  Anthranilate <=> Anthraniloyl-CoA. ATP + Anthranilate + CoA <=> AMP + Diphosphate + Anthraniloyl-CoA (R00982, EC 6.2.1.32). Catalysed by 2-aminobenzoate-CoA ligase: G3256_11240.
  Anthraniloyl-CoA <=> 2-Amino-5-oxocyclohex-1-enecarbonyl-CoA. Anthraniloyl-CoA + Oxygen + 2 NADH + 2 H+ <=> 2-Amino-5-oxocyclohex-1-enecarbonyl-CoA + H2O + 2 NAD+ (R03998, EC 1.14.13.40). Catalysed by anthraniloyl-CoA monooxygenase: G3256_00160.
  Anthraniloyl-CoA <=> 2-Amino-5-oxocyclohex-1-enecarbonyl-CoA. Anthraniloyl-CoA + Oxygen + 2 NADPH + 2 H+ <=> 2-Amino-5-oxocyclohex-1-enecarbonyl-CoA + H2O + 2 NADP+ (R03999, EC 1.14.13.40). Catalysed by anthraniloyl-CoA monooxygenase: G3256_00160.
  Thiosulfate <=> Sulfite. Thiosulfate + Cyanide ion <=> Sulfite + Thiocyanate (R01931, EC 2.8.1.1). Catalysed by thiosulfate/3-mercaptopyruvate sulfurtransferase: sseA (G3256_17380).
  D-Glucose 1-phosphate <=> UDP-glucose. UTP + D-Glucose 1-phosphate <=> Diphosphate + UDP-glucose (R00289, EC 2.7.7.9). Catalysed by UTP--glucose-1-phosphate uridylyltransferase: galU (G3256_00670), G3256_10740.
  O-Phospho-L-serine <=> L-Serine. O-Phospho-L-serine + H2O <=> L-Serine + Orthophosphate (R00582, EC 3.1.3.3). Catalysed by phosphoserine phosphatase: serB (G3256_18475).
  Ethanol <=> Acetaldehyde. Ethanol + NAD+ <=> Acetaldehyde + NADH + H+ (R00754, EC 1.1.1.1). Catalysed by S-(hydroxymethyl)glutathione dehydrogenase / alcohol dehydrogenase: G3256_03880, G3256_13725.
  D-Fructose 1-phosphate <=> Glycerone phosphate. D-Fructose 1-phosphate <=> Glycerone phosphate + D-Glyceraldehyde (R02568, EC 4.1.2.13). Catalysed by fructose-bisphosphate aldolase, class I: G3256_07765.
  alpha-D-Glucose <=> beta-D-Glucose (R01602, EC 5.1.3.3). Catalysed by aldose 1-epimerase: G3256_07505.
  D-Glucono-1,5-lactone <=> D-Gluconic acid. D-Glucono-1,5-lactone + H2O <=> D-Gluconic acid (R01519, EC 3.1.1.17). Catalysed by gluconolactonase: G3256_14935.
  beta-D-Glucose <=> beta-D-Glucose 6-phosphate. ATP + beta-D-Glucose <=> ADP + beta-D-Glucose 6-phosphate (R01600, EC 2.7.1.2). Catalysed by glucokinase: G3256_11300.
  alpha-D-Glucose <=> alpha-D-Glucose 6-phosphate. ATP + alpha-D-Glucose <=> ADP + alpha-D-Glucose 6-phosphate (R01786, EC 2.7.1.2). Catalysed by glucokinase: G3256_11300.
  D-Glucose 1-phosphate <=> alpha-D-Glucose 6-phosphate (R00959, EC 5.4.2.2). Catalysed by phosphoglucomutase: G3256_11345.
  D-Glucuronate <=> D-Fructuronate (R01482, EC 5.3.1.12). Catalysed by glucuronate isomerase: uxaC.
  Pyridoxamine <=> Pyridoxal. Pyridoxamine + H2O + Oxygen <=> Pyridoxal + Ammonia + Hydrogen peroxide (R01710, EC 1.4.3.5). Catalysed by pyridoxamine 5'-phosphate oxidase: pdxH (G3256_07080).
  Pyridoxine <=> Pyridoxal. Pyridoxine + Oxygen <=> Pyridoxal + Hydrogen peroxide (R01711, EC 1.4.3.5). Catalysed by pyridoxamine 5'-phosphate oxidase: pdxH.
  O-Phospho-L-homoserine <=> L-Threonine. O-Phospho-L-homoserine + H2O <=> L-Threonine + Orthophosphate (R01466, EC 4.2.3.1). Catalysed by threonine synthase: G3256_05075.
  L-Threonine <=> Glycine. L-Threonine <=> Glycine + Acetaldehyde (R00751, EC 4.1.2.48). Catalysed by threonine aldolase: G3256_14225.
  L-Homoserine <=> L-Aspartate 4-semialdehyde. L-Homoserine + NAD+ <=> L-Aspartate 4-semialdehyde + NADH + H+ (R01773, EC 1.1.1.3). Catalysed by homoserine dehydrogenase: G3256_10495.
  L-Homoserine <=> L-Aspartate 4-semialdehyde. L-Homoserine + NADP+ <=> L-Aspartate 4-semialdehyde + NADPH + H+ (R01775, EC 1.1.1.3). Catalysed by homoserine dehydrogenase: G3256_10495.
  L-Homoserine <=> O-Succinyl-L-homoserine. Succinyl-CoA + L-Homoserine <=> CoA + O-Succinyl-L-homoserine (R01777, EC 2.3.1.46). Catalysed by homoserine O-succinyltransferase/O-acetyltransferase: G3256_09260.
  D-Mannonate <=> D-Fructuronate. D-Mannonate + NAD+ <=> D-Fructuronate + NADH + H+ (R02454, EC 1.1.1.57). Catalysed by fructuronate reductase: G3256_15830.
  epsilon-Caprolactone <=> 6-Hydroxyhexanoic acid. epsilon-Caprolactone + H2O <=> 6-Hydroxyhexanoic acid (R03751, EC 3.1.1.17). Catalysed by gluconolactonase: G3256_14935.
  N-Succinyl-LL-2,6-diaminoheptanedioate <=> LL-2,6-Diaminoheptanedioate. N-Succinyl-LL-2,6-diaminoheptanedioate + H2O <=> Succinate + LL-2,6-Diaminoheptanedioate (R02734, EC 3.5.1.18). Catalysed by succinyl-diaminopimelate desuccinylase: dapE (G3256_18420), G3256_18775.
  LL-2,6-Diaminoheptanedioate <=> meso-2,6-Diaminoheptanedioate (R02735, EC 5.1.1.7). Catalysed by diaminopimelate epimerase: G3256_17835.
  meso-2,6-Diaminoheptanedioate <=> L-Lysine. meso-2,6-Diaminoheptanedioate <=> L-Lysine + CO2 (R00451, EC 4.1.1.20). Catalysed by diaminopimelate decarboxylase: lysA (G3256_15490).
  2-Carboxy-2,5-dihydro-5-oxofuran-2-acetate <=> 3-Carboxy-cis,cis-muconate (R03307, EC 5.5.1.2). Catalysed by 3-carboxy-cis,cis-muconate cycloisomerase: G3256_13715.
  2-Carboxy-2,5-dihydro-5-oxofuran-2-acetate <=> 2-Oxo-2,3-dihydrofuran-5-acetate. 2-Carboxy-2,5-dihydro-5-oxofuran-2-acetate <=> 2-Oxo-2,3-dihydrofuran-5-acetate + CO2 (R03470, EC 4.1.1.44). Catalysed by 4-carboxymuconolactone decarboxylase: G3256_06050, G3256_06670, pcaC (G3256_08610).
  3-Hydroxy-3-(4-methylpent-3-en-1-yl)glutaryl-CoA <=> 7-Methyl-3-oxo-6-octenoyl-CoA. 3-Hydroxy-3-(4-methylpent-3-en-1-yl)glutaryl-CoA <=> 7-Methyl-3-oxo-6-octenoyl-CoA + Acetate (R08090, EC 4.1.3.4). Catalysed by hydroxymethylglutaryl-CoA lyase: G3256_06560.
  (2E)-5-Methylhexa-2,4-dienoyl-CoA <=> 3-Hydroxy-5-methylhex-4-enoyl-CoA. (2E)-5-Methylhexa-2,4-dienoyl-CoA + H2O <=> 3-Hydroxy-5-methylhex-4-enoyl-CoA (R08093, EC 4.2.1.17). Catalysed by 3-hydroxyacyl-CoA dehydrogenase / enoyl-CoA hydratase / 3-hydroxybutyryl-CoA epimerase: G3256_13895.
  3-Hydroxy-5-methylhex-4-enoyl-CoA <=> 5-Methyl-3-oxo-4-hexenoyl-CoA. 3-Hydroxy-5-methylhex-4-enoyl-CoA + NAD+ <=> 5-Methyl-3-oxo-4-hexenoyl-CoA + NADH + H+ (R08094, EC 1.1.1.35). Catalysed by 3-hydroxyacyl-CoA dehydrogenase / enoyl-CoA hydratase / 3-hydroxybutyryl-CoA epimerase: G3256_13895.
  O-Phospho-L-serine <=> 3-Phosphonooxypyruvate. O-Phospho-L-serine + 2-Oxoglutarate <=> 3-Phosphonooxypyruvate + L-Glutamate (R04173, EC 2.6.1.52). Catalysed by phosphoserine aminotransferase: G3256_18480.
  2,3,4,5-Tetrahydrodipicolinate <=> (2S,4S)-4-Hydroxy-2,3,4,5-tetrahydrodipicolinate. 2,3,4,5-Tetrahydrodipicolinate + NAD+ + H2O <=> (2S,4S)-4-Hydroxy-2,3,4,5-tetrahydrodipicolinate + NADH + H+ (R04198, EC 1.17.1.8). Catalysed by 4-hydroxy-tetrahydrodipicolinate reductase: G3256_01490.
  2,3,4,5-Tetrahydrodipicolinate <=> (2S,4S)-4-Hydroxy-2,3,4,5-tetrahydrodipicolinate. 2,3,4,5-Tetrahydrodipicolinate + NADP+ + H2O <=> (2S,4S)-4-Hydroxy-2,3,4,5-tetrahydrodipicolinate + NADPH + H+ (R04199, EC 1.17.1.8). Catalysed by 4-hydroxy-tetrahydrodipicolinate reductase: G3256_01490.
  Protoanemonin <=> cis-Acetylacrylate. Protoanemonin + H2O <=> cis-Acetylacrylate (R05510, EC 3.1.1.45). Catalysed by carboxymethylenebutenolidase: G3256_01850.
  2,3,4,5-Tetrahydrodipicolinate <=> N-Succinyl-2-L-amino-6-oxoheptanedioate. Succinyl-CoA + 2,3,4,5-Tetrahydrodipicolinate + H2O <=> CoA + N-Succinyl-2-L-amino-6-oxoheptanedioate (R04365, EC 2.3.1.117). Catalysed by 2,3,4,5-tetrahydropyridine-2,6-dicarboxylate N-succinyltransferase: dapD (G3256_18440).
  N-Succinyl-LL-2,6-diaminoheptanedioate <=> N-Succinyl-2-L-amino-6-oxoheptanedioate. N-Succinyl-LL-2,6-diaminoheptanedioate + 2-Oxoglutarate <=> N-Succinyl-2-L-amino-6-oxoheptanedioate + L-Glutamate (R04475, EC 2.6.1.17). Catalysed by acetylornithine/N-succinyldiaminopimelate aminotransferase: G3256_15050.
  cis-4-Carboxymethylenebut-2-en-4-olide <=> 2-Maleylacetate. cis-4-Carboxymethylenebut-2-en-4-olide + H2O <=> 2-Maleylacetate (R03893, EC 3.1.1.45). Catalysed by carboxymethylenebutenolidase: G3256_01850.
  3-Sulfocatechol <=> 2-Hydroxymuconate. 3-Sulfocatechol + Oxygen + H2O <=> 2-Hydroxymuconate + Sulfite (R07795, EC 1.13.11.2). Catalysed by catechol 2,3-dioxygenase: G3256_02045.
  1,2-Dichloroethane <=> 2-Chloroethanol. 1,2-Dichloroethane + H2O <=> 2-Chloroethanol + Hydrochloric acid (R05284, EC 3.8.1.5). Catalysed by haloalkane dehalogenase: G3256_16535.
  Chloroacetaldehyde <=> Chloroacetic acid. Chloroacetaldehyde + NAD+ + H2O <=> Chloroacetic acid + NADH + H+ (R05286, EC 1.2.1.3). Catalysed by aldehyde dehydrogenase (NAD+): G3256_01400, G3256_01540, G3256_17105.
  Chloroacetic acid <=> Glycolate. Chloroacetic acid + H2O <=> Glycolate + Hydrochloric acid (R05287, EC 3.8.1.2, 3.8.1.3). Catalysed by 2-haloacid dehalogenase: G3256_01005, G3256_13695; haloacetate dehalogenase: G3256_09775, G3256_16245.
  trans-1,3-Dichloropropene <=> trans-3-Chloro-2-propene-1-ol. trans-1,3-Dichloropropene + H2O <=> trans-3-Chloro-2-propene-1-ol + Hydrochloric acid (R05367, EC 3.8.1.5). Catalysed by haloalkane dehalogenase: G3256_16535.
  trans-3-Chloro-2-propene-1-ol <=> trans-3-Chloroallyl aldehyde. trans-3-Chloro-2-propene-1-ol + NAD+ <=> trans-3-Chloroallyl aldehyde + NADH + H+ (R05233, EC 1.1.1.1). Catalysed by S-(hydroxymethyl)glutathione dehydrogenase / alcohol dehydrogenase: G3256_03880, G3256_13725.
  trans-3-Chloroallyl aldehyde <=> trans-3-Chloroacrylic acid. trans-3-Chloroallyl aldehyde + H2O <=> trans-3-Chloroacrylic acid + 2 H+ (R05237, EC 1.2.1.3). Catalysed by aldehyde dehydrogenase (NAD+): G3256_01400, G3256_01540, G3256_17105.
  cis-1,3-Dichloropropene <=> cis-3-Chloro-2-propene-1-ol. cis-1,3-Dichloropropene + H2O <=> cis-3-Chloro-2-propene-1-ol + Hydrochloric acid (R05368, EC 3.8.1.5). Catalysed by haloalkane dehalogenase: G3256_16535.
  cis-3-Chloro-2-propene-1-ol <=> cis-3-Chloroallyl aldehyde. cis-3-Chloro-2-propene-1-ol + NAD+ <=> cis-3-Chloroallyl aldehyde + NADH + H+ (R05234, EC 1.1.1.1). Catalysed by S-(hydroxymethyl)glutathione dehydrogenase / alcohol dehydrogenase: G3256_03880, G3256_13725.
  cis-3-Chloroallyl aldehyde <=> cis-3-Chloroacrylic acid. cis-3-Chloroallyl aldehyde + H2O <=> cis-3-Chloroacrylic acid + 2 H+ (R05238, EC 1.2.1.3). Catalysed by aldehyde dehydrogenase (NAD+): G3256_01400, G3256_01540, G3256_17105.
  4-Hydroxyphthalate <=> 3-Hydroxybenzoate. 4-Hydroxyphthalate <=> 3-Hydroxybenzoate + CO2 (R05375, EC 4.1.1.55). Catalysed by 4,5-dihydroxyphthalate decarboxylase: G3256_05245.
  1,3,4,6-Tetrachloro-1,4-cyclohexadiene <=> 2,4,5-Trichloro-2,5-cyclohexadiene-1-ol. 1,3,4,6-Tetrachloro-1,4-cyclohexadiene + H2O <=> 2,4,5-Trichloro-2,5-cyclohexadiene-1-ol + Hydrochloric acid (R05369, EC 3.8.1.5). Catalysed by haloalkane dehalogenase: G3256_16535.
  2,4,5-Trichloro-2,5-cyclohexadiene-1-ol <=> 2,5-Dichloro-2,5-cyclohexadiene-1,4-diol. 2,4,5-Trichloro-2,5-cyclohexadiene-1-ol + H2O <=> 2,5-Dichloro-2,5-cyclohexadiene-1,4-diol + Hydrochloric acid (R05370, EC 3.8.1.5). Catalysed by haloalkane dehalogenase: G3256_16535.
  2,4-Dichlorophenoxyacetate <=> 2,4-Dichlorophenol. 2,4-Dichlorophenoxyacetate + 2-Oxoglutarate + Oxygen <=> 2,4-Dichlorophenol + Glyoxylate + Succinate + CO2 (R05419, EC 1.14.11.-). Catalysed by 2,4-dichlorophenoxyacetate dioxygenase: G3256_16575.
  2,4-Dichlorophenol <=> 3,5-Dichlorocatechol. 2,4-Dichlorophenol + Oxygen + NADPH + H+ <=> 3,5-Dichlorocatechol + NADP+ + H2O (R03997, EC 1.14.13.20). Catalysed by 2,4-dichlorophenol 6-monooxygenase: G3256_03730.
  3-Vinylcatechol <=> 2-Hydroxy-6-oxoocta-2,4,7-trienoate. 3-Vinylcatechol + Oxygen <=> 2-Hydroxy-6-oxoocta-2,4,7-trienoate (R05404, EC 1.13.11.2). Catalysed by catechol 2,3-dioxygenase: G3256_02045.
  3-(3-Hydroxyphenyl)propanoic acid <=> 3-(2,3-Dihydroxyphenyl)propanoate. 3-(3-Hydroxyphenyl)propanoic acid + Oxygen + NADH + H+ <=> 3-(2,3-Dihydroxyphenyl)propanoate + H2O + NAD+ (R06786, EC 1.14.13.127). Catalysed by 3-(3-hydroxy-phenyl)propionate hydroxylase: G3256_12235.
  Phenylpropanoate <=> cis-3-(Carboxy-ethyl)-3,5-cyclo-hexadiene-1,2-diol. Phenylpropanoate + Oxygen + NADH + H+ <=> cis-3-(Carboxy-ethyl)-3,5-cyclo-hexadiene-1,2-diol + NAD+ (R06782, EC 1.14.12.19). Catalysed by 3-phenylpropionate/trans-cinnamate dioxygenase ferredoxin reductase component: G3256_17310.
  4-Chlorophenoxyacetate <=> 4-Chlorophenol. 4-Chlorophenoxyacetate + 2-Oxoglutarate + Oxygen <=> 4-Chlorophenol + Glyoxylate + Succinate + CO2 (R05493, EC 1.14.11.-). Catalysed by 2,4-dichlorophenoxyacetate dioxygenase: G3256_16575.
  4-Chlorophenol <=> 4-Chlorocatechol. 4-Chlorophenol + Oxygen + NADPH + H+ <=> 4-Chlorocatechol + NADP+ + H2O (R05441, EC 1.14.13.20). Catalysed by 2,4-dichlorophenol 6-monooxygenase: G3256_03730.
  4-Chlorocatechol <=> 5-Chloro-2-hydroxymuconic semialdehyde. 4-Chlorocatechol + Oxygen <=> 5-Chloro-2-hydroxymuconic semialdehyde (R05406, EC 1.13.11.2). Catalysed by catechol 2,3-dioxygenase: G3256_02045.
  Lactoyl-CoA <=> (S)-Lactate. Lactoyl-CoA + Acetate <=> (S)-Lactate + Acetyl-CoA (R05508, EC 2.8.3.1). Catalysed by propionate CoA-transferase: G3256_12480.
  cis-2-Chloro-4-carboxymethylenebut-2-en-1,4-olide <=> 2-Chloromaleylacetate. cis-2-Chloro-4-carboxymethylenebut-2-en-1,4-olide + H2O <=> 2-Chloromaleylacetate (R05511, EC 3.1.1.45). Catalysed by carboxymethylenebutenolidase: G3256_01850.
  trans-4-Carboxymethylenebut-2-en-4-olide <=> 2-Maleylacetate. trans-4-Carboxymethylenebut-2-en-4-olide + H2O <=> 2-Maleylacetate (R06838, EC 3.1.1.45). Catalysed by carboxymethylenebutenolidase: G3256_01850.
  D-Mannonate <=> 2-Dehydro-3-deoxy-D-gluconate. D-Mannonate <=> 2-Dehydro-3-deoxy-D-gluconate + H2O (R05606, EC 4.2.1.8). Catalysed by mannonate dehydratase: uxuA (G3256_01610).
  2,5-Dichloro-carboxymethylenebut-2-en-4-olide <=> 2,5-Dichloro-4-oxohex-2-enedioate. 2,5-Dichloro-carboxymethylenebut-2-en-4-olide + H2O <=> 2,5-Dichloro-4-oxohex-2-enedioate (R06835, EC 3.1.1.45). Catalysed by carboxymethylenebutenolidase: G3256_01850.
  1-Hydroxymethylnaphthalene <=> 1-Naphthaldehyde. 1-Hydroxymethylnaphthalene + NAD+ <=> 1-Naphthaldehyde + NADH + H+ (R06917, EC 1.1.1.1). Catalysed by S-(hydroxymethyl)glutathione dehydrogenase / alcohol dehydrogenase: G3256_03880, G3256_13725.
  (2-Naphthyl)methanol <=> 2-Naphthaldehyde. (2-Naphthyl)methanol + NAD+ <=> 2-Naphthaldehyde + NADH + H+ (R06927, EC 1.1.1.1). Catalysed by S-(hydroxymethyl)glutathione dehydrogenase / alcohol dehydrogenase: G3256_03880, G3256_13725.
  Phenylacetonitrile <=> 2-Phenylacetamide. Phenylacetonitrile + H2O <=> 2-Phenylacetamide (R07854, EC 4.2.1.84). Catalysed by nitrile hydratase subunit alpha: nthA; nitrile hydratase subunit beta: nthB.
  2-Phenylacetamide <=> Phenylacetic acid. 2-Phenylacetamide + H2O <=> Phenylacetic acid + Ammonia (R02540, EC 3.5.1.4). Catalysed by amidase: G3256_09720, G3256_12295, G3256_14700, G3256_16115.
  beta-1,2,3,4,5,6-Hexachlorocyclohexane <=> beta-2,3,4,5,6-Pentachlorocyclohexanol. beta-1,2,3,4,5,6-Hexachlorocyclohexane + H2O <=> beta-2,3,4,5,6-Pentachlorocyclohexanol + Hydrochloric acid (R07669, EC 3.8.1.5). Catalysed by haloalkane dehalogenase: G3256_16535.
  beta-2,3,4,5,6-Pentachlorocyclohexanol <=> beta-2,3,5,6-Tetrachloro-1,4-cyclohexanediol. beta-2,3,4,5,6-Pentachlorocyclohexanol + H2O <=> beta-2,3,5,6-Tetrachloro-1,4-cyclohexanediol + Hydrochloric acid (R07670, EC 3.8.1.5). Catalysed by haloalkane dehalogenase: G3256_16535.
  Bromoxynil <=> 3,5-Dibromo-4-hydroxybenzamide. Bromoxynil + H2O <=> 3,5-Dibromo-4-hydroxybenzamide (R07780, EC 4.2.1.84). Catalysed by nitrile hydratase subunit alpha: nthA; nitrile hydratase subunit beta: nthB.
  Benzonitrile <=> Benzamide. Benzonitrile + H2O <=> Benzamide (R05596, EC 4.2.1.84). Catalysed by nitrile hydratase subunit alpha: nthA; nitrile hydratase subunit beta: nthB.
  Benzamide <=> Benzoate. Benzamide + H2O <=> Benzoate + Ammonia (R05590, EC 3.5.1.4). Catalysed by amidase: G3256_09720, G3256_12295, G3256_14700, G3256_16115.
  5-Fluoromuconolactone <=> 2-Maleylacetate. 5-Fluoromuconolactone + H2O <=> 2-Maleylacetate + Hydrofluoric acid (R08120, EC 3.1.1.45). Catalysed by carboxymethylenebutenolidase: G3256_01850.
  4-Fluoromuconolactone <=> 2-Maleylacetate. 4-Fluoromuconolactone + H2O <=> 2-Maleylacetate + Hydrofluoric acid (R08121, EC 3.1.1.45). Catalysed by carboxymethylenebutenolidase: G3256_01850.
  L-Fucose <=> L-Fucono-1,5-lactone. L-Fucose + NAD+ <=> L-Fucono-1,5-lactone + NADH + H+ (R08926, EC 1.1.1.122). Catalysed by D-threo-aldose 1-dehydrogenase: G3256_02505, G3256_12045.
  L-Fucono-1,5-lactone <=> L-Fuconate. L-Fucono-1,5-lactone + H2O <=> L-Fuconate (R10689, EC 3.1.1.120). Catalysed by L-fucono-1,5-lactonase: G3256_02510.
  2-Dehydro-3-deoxy-L-fuconate <=> 2,4-Diketo-3-deoxy-L-fuconate. 2-Dehydro-3-deoxy-L-fuconate + NAD+ <=> 2,4-Diketo-3-deoxy-L-fuconate + NADH + H+ (R10690, EC 1.1.1.434). Catalysed by 2-dehydro-3-deoxy-L-fuconate 4-dehydrogenase: G3256_01695.
  2,3,5-Trichlorodienelactone <=> 2,3,5-Trichloromaleylacetate. 2,3,5-Trichlorodienelactone + H2O <=> 2,3,5-Trichloromaleylacetate (R09136, EC 3.1.1.45). Catalysed by carboxymethylenebutenolidase: G3256_01850.
  3-Chloro-2-methyldienelactone <=> 3-Chloro-2-methylmaleylacetate. 3-Chloro-2-methyldienelactone + H2O <=> 3-Chloro-2-methylmaleylacetate (R09220, EC 3.1.1.45). Catalysed by carboxymethylenebutenolidase: G3256_01850.
  2-Chloro-5-methyl-cis-dienelactone <=> 2-Chloro-5-methylmaleylacetate. 2-Chloro-5-methyl-cis-dienelactone + H2O <=> 2-Chloro-5-methylmaleylacetate (R09222, EC 3.1.1.45). Catalysed by carboxymethylenebutenolidase: G3256_01850.
  D-erythro-3-Hydroxyaspartate <=> Glyoxylate + Glycine. D-erythro-3-Hydroxyaspartate <=> Glycine + Glyoxylate (R09718, EC 4.1.3.41). Catalysed by 3-hydroxy-D-aspartate aldolase: G3256_11505.
  D-erythro-3-Hydroxyaspartate <=> Iminoaspartate. D-erythro-3-Hydroxyaspartate <=> Iminoaspartate + H2O (R13464, EC 4.2.1.184). Catalysed by (3S)-3-hydroxy-D-aspartate dehydratase: G3256_11510.

## Other genes on the map
  G3256_02450: ribose ABC transporter [K02431; EC 5.1.3.29]
  G3256_13135: 2Fe-2S iron-sulfur cluster binding domain-containing protein [K04755]
  G3256_03295: cupin domain-containing protein [K26933; EC 4.2.99.25]
  G3256_11500: iminosuccinate reductase [K28178; EC 1.4.1.29]

## Modules complete in this genome
  Pentose phosphate pathway (Pentose phosphate cycle) (M00004)
  Pentose phosphate pathway, oxidative phase, glucose-6P => ribulose-5P (M00006)
  Pentose phosphate pathway, non-oxidative phase, fructose-6P => ribose-5P (M00007)
  Entner-Doudoroff pathway, glucose-6P => glyceraldehyde-3P + pyruvate (M00008)
  Ethylmalonyl pathway (M00373)
  Sulfur oxidation, SOX system, thiosulfate => sulfate (M00595)
  Phosphate acetyltransferase-acetate kinase pathway, acetyl-CoA => acetate (M00579)
  CAM (Crassulacean acid metabolism), light (M00169)
